Pathway: Degradation of aromatic compounds - Herbaspirillum sp. DW155
KEGG pathway hew01220
Organism: Herbaspirillum sp. DW155 (Prokaryotes > Bacteria > Betaproteobacteria > Herbaspirillum)
Derived from the reference map by orthology, which does not show that the pathway is active here.
Class: Pathway map

[Benzoate degradation, benzoate => catechol / methylbenzoate => methylcatechol (module M00551, complete in this genome)]
1) Benzoate => (1R,6S)-1,6-Dihydroxycyclohexa-2,4-diene-1-carboxylate. Benzoate + NADH + H+ + Oxygen <=> (1R,6S)-1,6-Dihydroxycyclohexa-2,4-diene-1-carboxylate + NAD+ (R05621, EC 1.14.12.10). Catalysed by benzoate/toluate 1,2-dioxygenase subunit alpha: HBDW_11870; benzoate/toluate 1,2-dioxygenase subunit beta: benB (HBDW_11880); benzoate/toluate 1,2-dioxygenase reductase component: HBDW_11890.
2) (1R,6S)-1,6-Dihydroxycyclohexa-2,4-diene-1-carboxylate => Catechol. (1R,6S)-1,6-Dihydroxycyclohexa-2,4-diene-1-carboxylate + NAD+ <=> Catechol + NADH + CO2 + H+ (R00813, EC 1.3.1.25). Catalysed by dihydroxycyclohexadiene carboxylate dehydrogenase: HBDW_11900.
3) New starting compound: Toluate => cis-1,2-Dihydroxy-4-methylcyclohexa-3,5-diene-1-carboxylate. Toluate + Oxygen + NADH + H+ <=> cis-1,2-Dihydroxy-4-methylcyclohexa-3,5-diene-1-carboxylate + NAD+ (R05290, EC 1.14.12.-). Catalysed by benzoate/toluate 1,2-dioxygenase subunit alpha: HBDW_11870; benzoate/toluate 1,2-dioxygenase subunit beta: benB; benzoate/toluate 1,2-dioxygenase reductase component: HBDW_11890.
4) cis-1,2-Dihydroxy-4-methylcyclohexa-3,5-diene-1-carboxylate => 4-Methylcatechol. cis-1,2-Dihydroxy-4-methylcyclohexa-3,5-diene-1-carboxylate + NAD+ <=> 4-Methylcatechol + CO2 + NADH + H+ (R05292, EC 1.3.1.67). Catalysed by dihydroxycyclohexadiene carboxylate dehydrogenase: HBDW_11900.
5) New starting compound: o-Toluate => 1,2-Dihydroxy-6-methylcyclohexa-3,5-dienecarboxylate. o-Toluate + Oxygen + NADH + H+ <=> 1,2-Dihydroxy-6-methylcyclohexa-3,5-dienecarboxylate + NAD+ (R05428, EC 1.14.12.-). Catalysed by benzoate/toluate 1,2-dioxygenase subunit alpha: HBDW_11870; benzoate/toluate 1,2-dioxygenase subunit beta: benB; benzoate/toluate 1,2-dioxygenase reductase component: HBDW_11890.
6) 1,2-Dihydroxy-6-methylcyclohexa-3,5-dienecarboxylate => 2,3-Dihydroxytoluene. 1,2-Dihydroxy-6-methylcyclohexa-3,5-dienecarboxylate + NAD+ <=> 2,3-Dihydroxytoluene + NADH + CO2 + H+ (R05314, EC 1.3.1.68). Catalysed by dihydroxycyclohexadiene carboxylate dehydrogenase: HBDW_11900.
7) New starting compound: m-Methylbenzoate => 1,6-Dihydroxy-5-methylcyclohexa-2,4-dienecarboxylate. m-Methylbenzoate + NADH + Oxygen + H+ <=> 1,6-Dihydroxy-5-methylcyclohexa-2,4-dienecarboxylate + NAD+ (R05665, EC 1.14.12.-). Catalysed by benzoate/toluate 1,2-dioxygenase subunit alpha: HBDW_11870; benzoate/toluate 1,2-dioxygenase subunit beta: benB; benzoate/toluate 1,2-dioxygenase reductase component: HBDW_11890.
8) 1,6-Dihydroxy-5-methylcyclohexa-2,4-dienecarboxylate => 2,3-Dihydroxytoluene. 1,6-Dihydroxy-5-methylcyclohexa-2,4-dienecarboxylate + NAD+ <=> 2,3-Dihydroxytoluene + CO2 + NADH + H+ (R05309, EC 1.3.1.-). Catalysed by dihydroxycyclohexadiene carboxylate dehydrogenase: HBDW_11900.

[Catechol ortho-cleavage, catechol => 3-oxoadipate (module M00568, complete in this genome)]
1) Catechol => cis,cis-Muconate. Catechol + Oxygen <=> cis,cis-Muconate (R00817, EC 1.13.11.1). Catalysed by catechol 1,2-dioxygenase: catA (HBDW_11860), catA (HBDW_37620).
2) cis,cis-Muconate <=> (S)-5-Oxo-2,5-dihydrofuran-2-acetate (R06989, EC 5.5.1.1). Catalysed by muconate cycloisomerase: HBDW_11850, HBDW_37610.
3) (S)-5-Oxo-2,5-dihydrofuran-2-acetate <=> 2-Oxo-2,3-dihydrofuran-5-acetate (R06990, EC 5.3.3.4). Catalysed by muconolactone D-isomerase: catC (HBDW_11830).
4) 2-Oxo-2,3-dihydrofuran-5-acetate => 3-Oxoadipate. 2-Oxo-2,3-dihydrofuran-5-acetate + H2O <=> 3-Oxoadipate (R02991, EC 3.1.1.24). Catalysed by 3-oxoadipate enol-lactonase: pcaD (HBDW_11820), pcaD (HBDW_40780).

[Further reactions]
  2-Hydroxy-2,4-pentadienoate => 4-Hydroxy-2-oxopentanoate. 2-Hydroxy-2,4-pentadienoate + H2O <=> 4-Hydroxy-2-oxopentanoate (R02601, EC 4.2.1.80). Catalysed by 2-oxopent-4-enoate/cis-2-oxohex-4-enoate hydratase: HBDW_03980.
  2-Hydroxy-cis-hex-2,4-dienoate => 4-Hydroxy-2-oxohexanoic acid. 2-Hydroxy-cis-hex-2,4-dienoate + H2O <=> 4-Hydroxy-2-oxohexanoic acid (R05864, EC 4.2.1.132). Catalysed by 2-oxopent-4-enoate/cis-2-oxohex-4-enoate hydratase: HBDW_03980.
  trans-3-Hydroxycinnamate => trans-2,3-Dihydroxycinnamate. trans-3-Hydroxycinnamate + Oxygen + NADH + H+ <=> trans-2,3-Dihydroxycinnamate + H2O + NAD+ (R06787, EC 1.14.13.127). Catalysed by 3-(3-hydroxy-phenyl)propionate hydroxylase: HBDW_05410.
  p-Tolualdehyde => Toluate. p-Tolualdehyde + NADP+ + H2O <=> Toluate + NADPH + H+ (R05289, EC 1.2.1.28). Catalysed by benzaldehyde dehydrogenase (NAD): HBDW_47190.
  2-Methylbenzaldehyde => o-Toluate. 2-Methylbenzaldehyde + NADP+ + H2O <=> o-Toluate + NADPH + H+ (R05663, EC 1.2.1.28). Catalysed by benzaldehyde dehydrogenase (NAD): HBDW_47190.
  3-Methylbenzaldehyde => m-Methylbenzoate. 3-Methylbenzaldehyde + NADP+ + H2O <=> m-Methylbenzoate + NADPH + H+ (R05664, EC 1.2.1.28). Catalysed by benzaldehyde dehydrogenase (NAD): HBDW_47190.
  Naphthalene => cis-1,2-Dihydronaphthalene-1,2-diol. Naphthalene + Oxygen + NADH + H+ <=> cis-1,2-Dihydronaphthalene-1,2-diol + NAD+ (R02968, EC 1.14.12.12). Catalysed by naphthalene 1,2-dioxygenase ferredoxin component: HBDW_22700; naphthalene 1,2-dioxygenase ferredoxin reductase component: HBDW_22650.
  5-Carboxymethyl-2-hydroxymuconate <=> 5-Carboxy-2-oxohept-3-enedioate (R04379, EC 5.3.3.10). Catalysed by 5-carboxymethyl-2-hydroxymuconate isomerase: HBDW_02480.
  Benzaldehyde => Benzoate. Benzaldehyde + NAD+ + H2O <=> Benzoate + NADH + H+ (R01419, EC 1.2.1.28). Catalysed by benzaldehyde dehydrogenase (NAD): HBDW_47190.
  4-Methylcatechol => 3-Methyl-cis,cis-hexadienedioate. 4-Methylcatechol + Oxygen <=> 3-Methyl-cis,cis-hexadienedioate (R05299, EC 1.13.11.1). Catalysed by catechol 1,2-dioxygenase: catA.
  3-Methyl-cis,cis-hexadienedioate <=> 3-Methylmuconolactone (R09229, EC 5.5.1.1). Catalysed by muconate cycloisomerase: HBDW_11850, HBDW_37610.
  Toluate => cis-1,2-Dihydroxy-4-methylcyclohexa-3,5-diene-1-carboxylate. Toluate + Oxygen + NADPH + H+ <=> cis-1,2-Dihydroxy-4-methylcyclohexa-3,5-diene-1-carboxylate + NADP+ (R05291, EC 1.14.12.-). Catalysed by benzoate/toluate 1,2-dioxygenase subunit alpha: HBDW_11870; benzoate/toluate 1,2-dioxygenase subunit beta: benB; benzoate/toluate 1,2-dioxygenase reductase component: HBDW_11890.
  cis-1,2-Dihydroxy-4-methylcyclohexa-3,5-diene-1-carboxylate => 4-Methylcatechol. cis-1,2-Dihydroxy-4-methylcyclohexa-3,5-diene-1-carboxylate + NADP+ <=> 4-Methylcatechol + CO2 + NADPH + H+ (R05293, EC 1.3.1.67). Catalysed by dihydroxycyclohexadiene carboxylate dehydrogenase: HBDW_11900.
  3,4-Dihydroxybenzoate => 3-Carboxy-cis,cis-muconate. 3,4-Dihydroxybenzoate + Oxygen <=> 3-Carboxy-cis,cis-muconate (R01631, EC 1.13.11.3). Catalysed by protocatechuate 3,4-dioxygenase, alpha subunit: HBDW_40760; protocatechuate 3,4-dioxygenase, beta subunit: pcaH (HBDW_40750).
  3-Carboxy-cis,cis-muconate => 2-Carboxy-2,5-dihydro-5-oxofuran-2-acetate. 2-Carboxy-2,5-dihydro-5-oxofuran-2-acetate <=> 3-Carboxy-cis,cis-muconate (R03307, EC 5.5.1.2). Catalysed by 3-carboxy-cis,cis-muconate cycloisomerase: pcaB (HBDW_40770).
  2-Carboxy-2,5-dihydro-5-oxofuran-2-acetate => 2-Oxo-2,3-dihydrofuran-5-acetate. 2-Carboxy-2,5-dihydro-5-oxofuran-2-acetate <=> 2-Oxo-2,3-dihydrofuran-5-acetate + CO2 (R03470, EC 4.1.1.44). Catalysed by 4-carboxymuconolactone decarboxylase: HBDW_07920, HBDW_46250.
  4-Hydroxybenzoate => 3,4-Dihydroxybenzoate. 4-Hydroxybenzoate + Oxygen + NADPH + H+ <=> 3,4-Dihydroxybenzoate + NADP+ + H2O (R01298, EC 1.14.13.2). Catalysed by p-hydroxybenzoate 3-monooxygenase: HBDW_40720.
  Benzoate => (1R,6S)-1,6-Dihydroxycyclohexa-2,4-diene-1-carboxylate. Benzoate + NADPH + H+ + Oxygen <=> (1R,6S)-1,6-Dihydroxycyclohexa-2,4-diene-1-carboxylate + NADP+ (R05622, EC 1.14.12.10). Catalysed by benzoate/toluate 1,2-dioxygenase subunit alpha: HBDW_11870; benzoate/toluate 1,2-dioxygenase subunit beta: benB; benzoate/toluate 1,2-dioxygenase reductase component: HBDW_11890.
  3-Hydroxybenzaldehyde => 3-Hydroxybenzoate. 3-Hydroxybenzaldehyde + NAD+ + H2O <=> 3-Hydroxybenzoate + NADH + H+ (R07667, EC 1.2.1.28). Catalysed by benzaldehyde dehydrogenase (NAD): HBDW_47190.
  Phenol => 4-Hydroxybenzoate. 4-Hydroxybenzoate <=> Phenol + CO2 (R01238, EC 4.1.1.61). Catalysed by flavin prenyltransferase: HBDW_40590.
  epsilon-Caprolactone => 6-Hydroxyhexanoic acid. epsilon-Caprolactone + H2O <=> 6-Hydroxyhexanoic acid (R03751, EC 3.1.1.17). Catalysed by gluconolactonase: HBDW_15640.
  4-Hydroxyphenylacetate => 3,4-Dihydroxyphenylacetate. 4-Hydroxyphenylacetate + Oxygen + NADH + H+ <=> 3,4-Dihydroxyphenylacetate + NAD+ + H2O (R02698, EC 1.14.14.9). Catalysed by flavin reductase (NADH): hpaC (HBDW_12030), HBDW_13770.
  2-Chloromaleylacetate => 2-Maleylacetate. 2-Chloromaleylacetate + NADH <=> 2-Maleylacetate + NAD+ + Cl- (R05355, EC 1.3.1.32). Catalysed by maleylacetate reductase: HBDW_38110.
  3-(3-Hydroxyphenyl)propanoic acid => 3-(2,3-Dihydroxyphenyl)propanoate. 3-(3-Hydroxyphenyl)propanoic acid + Oxygen + NADH + H+ <=> 3-(2,3-Dihydroxyphenyl)propanoate + H2O + NAD+ (R06786, EC 1.14.13.127). Catalysed by 3-(3-hydroxy-phenyl)propionate hydroxylase: HBDW_05410.
  1-Methylnaphthalene => cis-1,2-Dihydroxy-1,2-dihydro-8-methylnaphthalene. 1-Methylnaphthalene + Oxygen + NADH + H+ <=> cis-1,2-Dihydroxy-1,2-dihydro-8-methylnaphthalene + NAD+ (R06909, EC 1.14.12.12). Catalysed by naphthalene 1,2-dioxygenase ferredoxin component: HBDW_22700; naphthalene 1,2-dioxygenase ferredoxin reductase component: HBDW_22650.
  1-Hydroxymethylnaphthalene => 1-Naphthaldehyde. 1-Hydroxymethylnaphthalene + NAD+ <=> 1-Naphthaldehyde + NADH + H+ (R06917, EC 1.1.1.1). Catalysed by S-(hydroxymethyl)glutathione dehydrogenase / alcohol dehydrogenase: HBDW_28870; alcohol dehydrogenase, propanol-preferring: adhP (HBDW_07780); alcohol dehydrogenase: HBDW_36440.
  (2-Naphthyl)methanol => 2-Naphthaldehyde. (2-Naphthyl)methanol + NAD+ <=> 2-Naphthaldehyde + NADH + H+ (R06927, EC 1.1.1.1). Catalysed by S-(hydroxymethyl)glutathione dehydrogenase / alcohol dehydrogenase: HBDW_28870; alcohol dehydrogenase, propanol-preferring: adhP; alcohol dehydrogenase: HBDW_36440.
  Nitrobenzene => Catechol. Nitrobenzene + Oxygen + NADH + H+ <=> Catechol + Nitrite + NAD+ (R07706, EC 1.14.12.23). Catalysed by naphthalene 1,2-dioxygenase ferredoxin component: HBDW_22700; naphthalene 1,2-dioxygenase ferredoxin reductase component: HBDW_22650.
  2-Bromomaleylacetate => 2-Maleylacetate. 2-Bromomaleylacetate + NADH + H+ <=> 2-Maleylacetate + NAD+ + Bromide (R07781, EC 1.3.1.32). Catalysed by maleylacetate reductase: HBDW_38110.
  2-Fluorobenzoate => 6-Fluorocyclohexadiene-cis,cis-1,2-diol-1-carboxylate. 2-Fluorobenzoate + NADH + H+ + Oxygen <=> 6-Fluorocyclohexadiene-cis,cis-1,2-diol-1-carboxylate + NAD+ (R08101, EC 1.14.12.10). Catalysed by benzoate/toluate 1,2-dioxygenase subunit alpha: HBDW_11870; benzoate/toluate 1,2-dioxygenase subunit beta: benB; benzoate/toluate 1,2-dioxygenase reductase component: HBDW_11890.
  3-Fluorobenzoate => 5-Fluorocyclohexadiene-cis,cis-1,2-diol-1-carboxylate. 3-Fluorobenzoate + NADH + H+ + Oxygen <=> 5-Fluorocyclohexadiene-cis,cis-1,2-diol-1-carboxylate + NAD+ (R08109, EC 1.14.12.10). Catalysed by benzoate/toluate 1,2-dioxygenase subunit alpha: HBDW_11870; benzoate/toluate 1,2-dioxygenase subunit beta: benB; benzoate/toluate 1,2-dioxygenase reductase component: HBDW_11890.
  5-Fluorocyclohexadiene-cis,cis-1,2-diol-1-carboxylate => 4-Fluorocatechol. 5-Fluorocyclohexadiene-cis,cis-1,2-diol-1-carboxylate + NAD+ <=> 4-Fluorocatechol + NADH + CO2 + H+ (R08112, EC 1.3.1.25). Catalysed by dihydroxycyclohexadiene carboxylate dehydrogenase: HBDW_11900.
  4-Fluorobenzoate => 4-Fluorocyclohexadiene-cis,cis-1,2-diol-1-carboxylate. 4-Fluorobenzoate + NADH + H+ + Oxygen <=> 4-Fluorocyclohexadiene-cis,cis-1,2-diol-1-carboxylate + NAD+ (R08110, EC 1.14.12.10). Catalysed by benzoate/toluate 1,2-dioxygenase subunit alpha: HBDW_11870; benzoate/toluate 1,2-dioxygenase subunit beta: benB; benzoate/toluate 1,2-dioxygenase reductase component: HBDW_11890.
  4-Fluorocyclohexadiene-cis,cis-1,2-diol-1-carboxylate => 4-Fluorocatechol. 4-Fluorocyclohexadiene-cis,cis-1,2-diol-1-carboxylate + NAD+ <=> 4-Fluorocatechol + NADH + CO2 + H+ (R08113, EC 1.3.1.25). Catalysed by dihydroxycyclohexadiene carboxylate dehydrogenase: HBDW_11900.
  2,4-Dinitrotoluene => 4-Methyl-5-nitrocatechol. 2,4-Dinitrotoluene + NADH + Oxygen + H+ <=> 4-Methyl-5-nitrocatechol + NAD+ + Nitrite (R09233, EC 1.14.12.24). Catalysed by naphthalene 1,2-dioxygenase ferredoxin component: HBDW_22700; naphthalene 1,2-dioxygenase ferredoxin reductase component: HBDW_22650.

[Modules complete in this genome]
  Benzoate degradation, benzoate => catechol / methylbenzoate => methylcatechol (M00551)
  Catechol ortho-cleavage, catechol => 3-oxoadipate (M00568)
